m9-EX_glc_e:7.44Context_Model (extrevaro/e-merlin): Transport, Inner Membrane (part 2 of 2)
Organism: Pseudomonas putida KT2440
160 reactions and 183 genes.
The model file names no subsystems; reactions are grouped by the subsystem or pathway that their identifiers have in BiGG, VMH, KEGG or MetaCyc, so a group may be only a fragment of its pathway.

85. Phosphatidylethanolamine transport via ABC system (n-C14:1, periplasm) (PE141abcpp)
   ATP C10H12N5O13P3 [cytosol] + H2O [cytosol] + Phosphatidylethanolamine (ditetradec-7-enoyl, n-C14:1) [cytosol] → ADP C10H12N5O10P2 [cytosol] + H+ [cytosol] + Phosphate [cytosol] + Phosphatidylethanolamine (ditetradec-7-enoyl, n-C14:1) [periplasm]
   Genes: PP_4935

86. Phosphatidylethanolamine transport via ABC system (n-C16:0, periplasm) (PE160abcpp)
   ATP C10H12N5O13P3 [cytosol] + H2O [cytosol] + Phosphatidylethanolamine (dihexadecanoyl, n-C16:0) [cytosol] → ADP C10H12N5O10P2 [cytosol] + H+ [cytosol] + Phosphate [cytosol] + Phosphatidylethanolamine (dihexadecanoyl, n-C16:0) [periplasm]
   Genes: PP_4935

87. Phosphatidylethanolamine transport via ABC system (n-C16:1, periplasm) (PE161abcpp)
   ATP C10H12N5O13P3 [cytosol] + H2O [cytosol] + Phosphatidylethanolamine (dihexadec-9enoyl, n-C16:1) [cytosol] → ADP C10H12N5O10P2 [cytosol] + H+ [cytosol] + Phosphate [cytosol] + Phosphatidylethanolamine (dihexadec-9enoyl, n-C16:1) [periplasm]
   Genes: PP_4935

88. Phosphatidylethanolamine transport via ABC system (n-C18:0, periplasm) (PE180abcpp)
   ATP C10H12N5O13P3 [cytosol] + H2O [cytosol] + Phosphatidylethanolamine (dioctadecanoyl, n-C18:0) [cytosol] → ADP C10H12N5O10P2 [cytosol] + H+ [cytosol] + Phosphate [cytosol] + Phosphatidylethanolamine (dioctadecanoyl, n-C18:0) [periplasm]
   Genes: PP_4935

89. Phosphatidylethanolamine transport via ABC system (n-C18:1, periplasm) (PE181abcpp)
   ATP C10H12N5O13P3 [cytosol] + H2O [cytosol] + Phosphatidylethanolamine (dioctadec-11-enoyl, n-C18:1) [cytosol] → ADP C10H12N5O10P2 [cytosol] + H+ [cytosol] + Phosphate [cytosol] + Phosphatidylethanolamine (dioctadec-11-enoyl, n-C18:1) [periplasm]
   Genes: PP_4935

90. Phosphatidylglycerol transport via ABC system (n-C12:0, periplasm) (PG120abcpp)
   ATP C10H12N5O13P3 [cytosol] + H2O [cytosol] + Phosphatidylglycerol (didodecanoyl, n-C12:0) [cytosol] → ADP C10H12N5O10P2 [cytosol] + H+ [cytosol] + Phosphate [cytosol] + Phosphatidylglycerol (didodecanoyl, n-C12:0) [periplasm]
   Genes: PP_4935

91. Phosphatidylglycerol transport via ABC system (n-C14:0, periplasm) (PG140abcpp)
   ATP C10H12N5O13P3 [cytosol] + H2O [cytosol] + Phosphatidylglycerol (ditetradecanoyl, n-C14:0) [cytosol] → ADP C10H12N5O10P2 [cytosol] + H+ [cytosol] + Phosphate [cytosol] + Phosphatidylglycerol (ditetradecanoyl, n-C14:0) [periplasm]
   Genes: PP_4935

92. Phosphatidylglycerol transport via ABC system (n-C14:1, periplasm) (PG141abcpp)
   ATP C10H12N5O13P3 [cytosol] + H2O [cytosol] + Phosphatidylglycerol (ditetradec-7-enoyl, n-C14:1) [cytosol] → ADP C10H12N5O10P2 [cytosol] + H+ [cytosol] + Phosphate [cytosol] + Phosphatidylglycerol (ditetradec-7-enoyl, n-C14:1) [periplasm]
   Genes: PP_4935

93. Phosphatidylglycerol transport via ABC system (n-C16:0, periplasm) (PG160abcpp)
   ATP C10H12N5O13P3 [cytosol] + H2O [cytosol] + Phosphatidylglycerol (dihexadecanoyl, n-C16:0) [cytosol] → ADP C10H12N5O10P2 [cytosol] + H+ [cytosol] + Phosphate [cytosol] + Phosphatidylglycerol (dihexadecanoyl, n-C16:0) [periplasm]
   Genes: PP_4935

94. Phosphatidylglycerol transport via ABC system (n-C16:1, periplasm) (PG161abcpp)
   ATP C10H12N5O13P3 [cytosol] + H2O [cytosol] + Phosphatidylglycerol (dihexadec-9-enoyl, n-C16:1) [cytosol] → ADP C10H12N5O10P2 [cytosol] + H+ [cytosol] + Phosphate [cytosol] + Phosphatidylglycerol (dihexadec-9-enoyl, n-C16:1) [periplasm]
   Genes: PP_4935

95. Phosphatidylglycerol transport via ABC system (n-C18:0, periplasm) (PG180abcpp)
   ATP C10H12N5O13P3 [cytosol] + H2O [cytosol] + Phosphatidylglycerol (dioctadecanoyl, n-C18:0) [cytosol] → ADP C10H12N5O10P2 [cytosol] + H+ [cytosol] + Phosphate [cytosol] + Phosphatidylglycerol (dioctadecanoyl, n-C18:0) [periplasm]
   Genes: PP_4935

96. Phosphatidylglycerol transport via ABC system (n-C18:1, periplasm) (PG181abcpp)
   ATP C10H12N5O13P3 [cytosol] + H2O [cytosol] + Phosphatidylglycerol (dioctadec-11-enoyl, n-C18:1) [cytosol] → ADP C10H12N5O10P2 [cytosol] + H+ [cytosol] + Phosphate [cytosol] + Phosphatidylglycerol (dioctadec-11-enoyl, n-C18:1) [periplasm]
   Genes: PP_4935

97. Phosphatidylglycerophosphate transport via ABC system (n-C12:0, periplasm) (PGP120abcpp)
   ATP C10H12N5O13P3 [cytosol] + H2O [cytosol] + Phosphatidylglycerophosphate (didodecanoyl, n-C12:0) [cytosol] → ADP C10H12N5O10P2 [cytosol] + H+ [cytosol] + Phosphate [cytosol] + Phosphatidylglycerophosphate (didodecanoyl, n-C12:0) [periplasm]
   Genes: PP_4935

98. Phosphatidylglycerophosphate transport via ABC system (n-C14:0, periplasm) (PGP140abcpp)
   ATP C10H12N5O13P3 [cytosol] + H2O [cytosol] + Phosphatidylglycerophosphate (ditetradecanoyl, n-C14:0) [cytosol] → ADP C10H12N5O10P2 [cytosol] + H+ [cytosol] + Phosphate [cytosol] + Phosphatidylglycerophosphate (ditetradecanoyl, n-C14:0) [periplasm]
   Genes: PP_4935

99. Phosphatidylglycerophosphate transport via ABC system (n-C14:1, periplasm) (PGP141abcpp)
   ATP C10H12N5O13P3 [cytosol] + H2O [cytosol] + Phosphatidylglycerophosphate (ditetradec-7-enoyl, n-C14:1) [cytosol] → ADP C10H12N5O10P2 [cytosol] + H+ [cytosol] + Phosphate [cytosol] + Phosphatidylglycerophosphate (ditetradec-7-enoyl, n-C14:1) [periplasm]
   Genes: PP_4935

100. Phosphatidylglycerophosphate transport via ABC system (n-C16:0, periplasm) (PGP160abcpp)
   ATP C10H12N5O13P3 [cytosol] + H2O [cytosol] + Phosphatidylglycerophosphate (dihexadecanoyl, n-C16:0) [cytosol] → ADP C10H12N5O10P2 [cytosol] + H+ [cytosol] + Phosphate [cytosol] + Phosphatidylglycerophosphate (dihexadecanoyl, n-C16:0) [periplasm]
   Genes: PP_4935

101. Phosphatidylglycerophosphate transport via ABC system (n-C16:1, periplasm) (PGP161abcpp)
   ATP C10H12N5O13P3 [cytosol] + H2O [cytosol] + Phosphatidylglycerophosphate (dihexadec-9-enoyl, n-C16:1) [cytosol] → ADP C10H12N5O10P2 [cytosol] + H+ [cytosol] + Phosphate [cytosol] + Phosphatidylglycerophosphate (dihexadec-9-enoyl, n-C16:1) [periplasm]
   Genes: PP_4935

102. Phosphatidylglycerophosphate transport via ABC system (n-C18:0, periplasm) (PGP180abcpp)
   ATP C10H12N5O13P3 [cytosol] + H2O [cytosol] + Phosphatidylglycerophosphate (dioctadecanoyl, n-C18:0) [cytosol] → ADP C10H12N5O10P2 [cytosol] + H+ [cytosol] + Phosphate [cytosol] + Phosphatidylglycerophosphate (dioctadecanoyl, n-C18:0) [periplasm]
   Genes: PP_4935

103. Phosphatidylglycerophosphate transport via ABC system (n-C18:1, periplasm) (PGP181abcpp)
   ATP C10H12N5O13P3 [cytosol] + H2O [cytosol] + Phosphatidylglycerophosphate (dioctadec-11-enoyl, n-C18:1) [cytosol] → ADP C10H12N5O10P2 [cytosol] + H+ [cytosol] + Phosphate [cytosol] + Phosphatidylglycerophosphate (dioctadec-11-enoyl, n-C18:1) [periplasm]
   Genes: PP_4935

104. L-phenylalanine reversible transport via proton symport (periplasm) (PHEt2rpp)
   H+ [periplasm] + L-Phenylalanine [periplasm] ⇌ H+ [cytosol] + L-Phenylalanine [cytosol]
   Genes: PP_0927 or PP_4492 or PP_4495

105. Phosphate transport in via three Na+ symporter (periplasm) (PIt7ipp)
   3 Sodium [periplasm] + Phosphate [periplasm] → 3 Sodium [cytosol] + Phosphate [cytosol]
   Genes: PP_0145 Closed in the default model.

106. Pantothenate sodium symporter (periplasm) (PNTOt4pp)
   Sodium [periplasm] + (R)-Pantothenate [periplasm] → Sodium [cytosol] + (R)-Pantothenate [cytosol]
   Genes: PP_4524

107. L-proline transport via ABC system (periplasm) (PROabcpp)
   ATP C10H12N5O13P3 [cytosol] + H2O [cytosol] + L-Proline [periplasm] → ADP C10H12N5O10P2 [cytosol] + H+ [cytosol] + Phosphate [cytosol] + L-Proline [cytosol]
   Genes: (PP_2774 and PP_2775) or (PP_0868 and PP_0869 and PP_0870) or (PP_0868 and PP_0870 and PP_0871) or (PP_1297 and PP_1298 and PP_1299 and PP_1300)

108. L-proline reversible transport via proton symport (periplasm) (PROt2rpp)
   H+ [periplasm] + L-Proline [periplasm] → H+ [cytosol] + L-Proline [cytosol]
   Genes: PP_1059 or PP_2914 or PP_5031

109. Putrescine transport via ABC system (periplasm) (PTRCabcpp), EC 3.6.3.31
   ATP C10H12N5O13P3 [cytosol] + H2O [cytosol] + Putrescine [periplasm] → ADP C10H12N5O10P2 [cytosol] + H+ [cytosol] + Phosphate [cytosol] + Putrescine [cytosol]
   Genes: (PP_0411 and PP_0412 and PP_0413 and PP_0414) or (PP_0873 and PP_5177 and PP_5178 and PP_5179) or (PP_3147 and PP_5177 and PP_5178 and PP_5179) or (PP_5177 and PP_5178 and PP_5179 and PP_5180) or (PP_5177 and PP_5178 and PP_5179 and PP_5181) or (PP_5177 and PP_5178 and PP_5179 and PP_5341)

110. Putrescine transport in via proton symport (PTRCt2pp)
   H+ [periplasm] + Putrescine [periplasm] → H+ [cytosol] + Putrescine [cytosol]
   Genes: PP_1229 or PP_2586 or PP_2802

111. Quinateproton symport transport (QUINtpp)
   H+ [periplasm] + Quinate [periplasm] ⇌ H+ [cytosol] + Quinate [cytosol]
   Genes: PP_2553

112. L-serine reversible transport via proton symport (periplasm) (SERt2rpp)
   H+ [periplasm] + L-Serine [periplasm] ⇌ H+ [cytosol] + L-Serine [cytosol]
   Genes: PP_3589

113. Shikimate transport in via proton symport (periplasm) (SKMt2pp)
   H+ [periplasm] + Shikimate [periplasm] → H+ [cytosol] + Shikimate [cytosol]
   Genes: PP_2553

114. Sulfite transport via ABC system (periplasm) (SO3abcpp)
   ATP C10H12N5O13P3 [cytosol] + H2O [cytosol] + Sulfite [periplasm] → ADP C10H12N5O10P2 [cytosol] + H+ [cytosol] + Phosphate [cytosol] + Sulfite [cytosol]
   Genes: (PP_4305 and PP_5168 and PP_5169 and PP_5170) or (PP_5168 and PP_5169 and PP_5170 and PP_5171)

115. Sulfate transport via sodium symport (SO4t4pp_1)
   Sodium [periplasm] + Sulfate [periplasm] → Sodium [cytosol] + Sulfate [cytosol]
   Genes: PP_3931

116. Spermidine transport via ABC system (periplasm) (SPMDabcpp), EC 3.6.3.31
   ATP C10H12N5O13P3 [cytosol] + H2O [cytosol] + Spermidine [periplasm] → ADP C10H12N5O10P2 [cytosol] + H+ [cytosol] + Phosphate [cytosol] + Spermidine [cytosol]
   Genes: PP_0411 and PP_0412 and PP_0413 and PP_0414

117. Succinate transport via proton symport (2 H) (periplasm) (SUCCt2_2pp)
   2 H+ [periplasm] + Succinate [periplasm] → 2 H+ [cytosol] + Succinate [cytosol]
   Genes: PP_1188 or PP_2056 or PP_2255

118. Sulfoacetate transport via ABC system (periplasm) (SULFACabcpp)
   ATP C10H12N5O13P3 [cytosol] + H2O [cytosol] + Sulfoacetate [periplasm] → ADP C10H12N5O10P2 [cytosol] + H+ [cytosol] + Phosphate [cytosol] + Sulfoacetate [cytosol]
   Genes: (PP_0231 and PP_0232 and PP_0233) or (PP_0237 and PP_0239 and PP_0240)

119. Taurine transport via ABC system (periplasm) (TAURabcpp), EC 3.6.3.36
   ATP C10H12N5O13P3 [cytosol] + H2O [cytosol] + Taurine C2H7NO3S [periplasm] → ADP C10H12N5O10P2 [cytosol] + H+ [cytosol] + Phosphate [cytosol] + Taurine C2H7NO3S [cytosol]
   Genes: (PP_0231 and PP_0232 and PP_0233) or (PP_0237 and PP_0239 and PP_0240)

120. Thiol:disulfide reductase (DsbC) (TDSR1)
   Protein disulfide isomerase II (oxidized) [periplasm] + Fused thiol:disulfide interchange protein (reduced) [cytosol] → Protein disulfide isomerase II (reduced) [periplasm] + Fused thiol:disulfide interchange protein (oxidized) [cytosol]
   Genes: (PP_0561 and PP_1469) or (PP_1469 and PP_4235)

121. L-threonine efflux transport via proton antiport (periplasm) (THRt2pp)
   H+ [periplasm] + L-Threonine [cytosol] → H+ [cytosol] + L-Threonine [periplasm]
   Genes: PP_2239

122. Thymine transport out via proton antiport  periplasm (THYMt4pp)
   H+ [periplasm] + Thymine C5H6N2O2 [periplasm] → H+ [cytosol] + Thymine C5H6N2O2 [cytosol]
   Genes: PP_4035

123. L-tryptophan reversible transport via proton symport (periplasm) (TRPt2rpp)
   H+ [periplasm] + L-Tryptophan [periplasm] ⇌ H+ [cytosol] + L-Tryptophan [cytosol]
   Genes: PP_0927 or PP_4492

124. L-tyrosine reversible transport via proton symport (periplasm) (TYRt2rpp)
   H+ [periplasm] + L-Tyrosine [periplasm] ⇌ H+ [cytosol] + L-Tyrosine [cytosol]
   Genes: PP_0927 or PP_4492 or PP_4495

125. UHBZ1t LPAREN pp RPAREN (UHBZ1t_pp)
   4-Hydroxybenzoate [periplasm] + H+ [periplasm] ⇌ 4-Hydroxybenzoate [cytosol] + H+ [cytosol]
   Genes: PP_1376

126. Uracil transport in via proton symport (periplasm) (URAt2pp)
   H+ [periplasm] + Uracil [periplasm] → H+ [cytosol] + Uracil [cytosol]
   Genes: PP_0745 or PP_3992 or PP_4290 or PP_4643

127. Urea reversible transport via proton symport  2 H (UREA2t2pp)
   2 H+ [periplasm] + Urea CH4N2O [periplasm] → 2 H+ [cytosol] + Urea CH4N2O [cytosol]
   Genes: PP_4302

128. Urea transport via facilitate diffusion (periplasm) (UREAtpp)
   Urea CH4N2O [periplasm] ⇌ Urea CH4N2O [cytosol]
   Genes: PP_1076

129. L-valine transport via ABC system (periplasm) (VALabcpp)
   ATP C10H12N5O13P3 [cytosol] + H2O [cytosol] + L-Valine [periplasm] → ADP C10H12N5O10P2 [cytosol] + H+ [cytosol] + Phosphate [cytosol] + L-Valine [cytosol]
   Genes: (PP_1297 and PP_1298 and PP_1299 and PP_1300) or (PP_1137 and PP_1138 and PP_1139 and PP_1140 and PP_1141) or (PP_4863 and PP_4864 and PP_4865 and PP_4866 and PP_4867)

130. L-valine reversible transport via proton symport (periplasm) (VALt2rpp)
   H+ [periplasm] + L-Valine [periplasm] ⇌ H+ [cytosol] + L-Valine [cytosol]
   Genes: PP_4184

131. Xanthine transport in via proton symport (periplasm) (XANt2pp)
   H+ [periplasm] + Xanthine [periplasm] → H+ [cytosol] + Xanthine [cytosol]
   Genes: PP_0745 or PP_3992 or PP_4290 or PP_4643

132. 6 Hydroxy Nicotinic acid transport via proton symport  periplasm (6HNACt1pp)
   6-Hydroxynicotinate [periplasm] + H+ [periplasm] ⇌ 6-Hydroxynicotinate [cytosol] + H+ [cytosol]
   Genes: PP_3940

133. 4-aminobutyrate transport in via proton symport (periplasm) (ABUTt2pp)
   4-Aminobutanoate [periplasm] + H+ [periplasm] → 4-Aminobutanoate [cytosol] + H+ [cytosol]
   Genes: PP_2543 or PP_2911 or PP_4106 or PP_4756

134. Acetoacetate transport via proton symport  (periplasm) (ACACt2pp)
   Acetoacetate [periplasm] + H+ [periplasm] ⇌ Acetoacetate [cytosol] + H+ [cytosol]
   Genes: PP_3124

135. Acetate reversible transport via proton symport (periplasm) (ACt2rpp)
   Acetate [periplasm] + H+ [periplasm] ⇌ Acetate [cytosol] + H+ [cytosol]

136. Na+/Acetate symport (periplasm) (ACt4pp)
   Acetate [periplasm] + Sodium [periplasm] → Acetate [cytosol] + Sodium [cytosol]
   Genes: PP_1743

137. Acetate transport in via proton symport (ACt5pp)
   Acetate [periplasm] + 2 H+ [periplasm] → Acetate [cytosol] + 2 H+ [cytosol]
   Genes: PP_1188

138. Adenine transport via proton symport (reversible) (periplasm) (ADEt2rpp)
   Adenine [periplasm] + H+ [periplasm] ⇌ Adenine [cytosol] + H+ [cytosol]
   Genes: PP_4653

139. Adenosylcobalamin transport via ABC system (periplasm) (ADOCBLabcpp)
   Adenosylcobalamin [periplasm] + ATP C10H12N5O13P3 [cytosol] + H2O [cytosol] → Adenosylcobalamin [cytosol] + ADP C10H12N5O10P2 [cytosol] + H+ [cytosol] + Phosphate [cytosol]
   Genes: (PP_0524 and PP_2416 and PP_2417) or (PP_0524 and PP_4687 and PP_4688)

140. 2-oxoglutarate reversible transport via symport (periplasm) (AKGt2rpp)
   2-Oxoglutarate [periplasm] + H+ [periplasm] ⇌ 2-Oxoglutarate [cytosol] + H+ [cytosol]
   Genes: PP_1400

141. D-alanyl-D-alanine (DalaDala) transport via ABC system (periplasm) (ALAALAabcpp)
   D-Alanyl-D-alanine [periplasm] + ATP C10H12N5O13P3 [cytosol] + H2O [cytosol] → ADP C10H12N5O10P2 [cytosol] + D-Alanyl-D-alanine [cytosol] + H+ [cytosol] + Phosphate [cytosol]
   Genes: (PP_0878 and PP_0879 and PP_0880 and PP_0881 and PP_0882) or (PP_0878 and PP_0879 and PP_0880 and PP_0881 and PP_0884) or (PP_0878 and PP_0879 and PP_0880 and PP_0881 and PP_0885)

142. L-alanine transport in via proton symport (periplasm) (ALAt2pp)
   L-Alanine [periplasm] + H+ [periplasm] → L-Alanine [cytosol] + H+ [cytosol]
   Genes: PP_4840

143. L-alanine transport in via sodium symport (periplasm) (ALAt4pp)
   L-Alanine [periplasm] + Sodium [periplasm] → L-Alanine [cytosol] + Sodium [cytosol]
   Genes: PP_0496

144. L-aspartate transport in via proton symport (periplasm) (ASPt2pp)
   L-Aspartate [periplasm] + H+ [periplasm] → L-Aspartate [cytosol] + H+ [cytosol]
   Genes: PP_0137

145. Beta-alanine transport in via proton symport (periplasm) (BALAt2pp)
   Beta-Alanine [periplasm] + H+ [periplasm] → Beta-Alanine [cytosol] + H+ [cytosol]
   Genes: PP_0284 or PP_4840

146. Transport of (r)-3-hydroxybutanoate [extraorganism-cytosol](passive) (BHBtpp)
   (R)-3-Hydroxybutanoate [periplasm] + H+ [periplasm] → (R)-3-Hydroxybutanoate [cytosol] + H+ [cytosol]
   Genes: PP_3074

147. Butanesulfonate transport via ABC system (periplasm) (BUTSO3abcpp)
   ATP C10H12N5O13P3 [cytosol] + Butanesulfonate [periplasm] + H2O [cytosol] → ADP C10H12N5O10P2 [cytosol] + Butanesulfonate [cytosol] + H+ [cytosol] + Phosphate [cytosol]
   Genes: (PP_0231 and PP_0232 and PP_0233) or (PP_0237 and PP_0239 and PP_0240)

148. Choline  sodium cotransport (CHOLt4ipp)
   Choline C5H14NO [periplasm] + Sodium [periplasm] → Choline C5H14NO [cytosol] + Sodium [cytosol]
   Genes: PP_0229 or PP_3957 or PP_5061 or PP_5374

149. Citrate proton symport periplasm (CITt_kt)
   Citrate [periplasm] + H+ [periplasm] ⇌ Citrate [cytosol] + H+ [cytosol]
   Genes: PP_0147 or PP_2057 or PP_2703

150. CO2 transporter via diffusion (periplasm) (CO2tpp)
   CO2 [periplasm] ⇌ CO2 [cytosol]
   Genes: PP_s0001

151. D-alanine transport via ABC peptide transporter (DALAabcpp)
   D-Alanine [periplasm] + ATP C10H12N5O13P3 [cytosol] + H2O [cytosol] → ADP C10H12N5O10P2 [cytosol] + D-Alanine [cytosol] + H+ [cytosol] + Phosphate [cytosol]
   Genes: PP_4863 and PP_4864 and PP_4865 and PP_4866 and PP_4867

152. D-alanine transport in via proton symport (periplasm) (DALAt2pp)
   D-Alanine [periplasm] + H+ [periplasm] → D-Alanine [cytosol] + H+ [cytosol]
   Genes: PP_4840

153. D-serine transport in via proton symport (periplasm) (DSERt2pp)
   H+ [periplasm] + D-Serine [periplasm] → H+ [cytosol] + D-Serine [cytosol]
   Genes: PP_4840

154. D-lactate transport via proton symport (periplasm) (D_LACt2pp)
   H+ [periplasm] + D-Lactate [periplasm] ⇌ H+ [cytosol] + D-Lactate [cytosol]
   Genes: PP_4735

155. 3OXOADPt LPAREN pp RPAREN (3OXOADPt_pp)
   3-Oxoadipate [periplasm] + H+ [periplasm] ⇌ 3-Oxoadipate [cytosol] + H+ [cytosol]
   Genes: PP_1378

156. 3,4DHBZ1t LPAREN pp RPAREN (3_4DHBZ1t_pp)
   3,4-Dihydroxybenzoate [periplasm] + H+ [periplasm] ⇌ 3,4-Dihydroxybenzoate [cytosol] + H+ [cytosol]
   Genes: PP_1376

157. Chromate transport via ABC system (periplasm) (CRO4abcpp)
   ATP C10H12N5O13P3 [cytosol] + Chromate [periplasm] + H2O [cytosol] → ADP C10H12N5O10P2 [cytosol] + Chromate [cytosol] + H+ [cytosol] + Phosphate [cytosol]
   Genes: (PP_4305 and PP_5168 and PP_5169 and PP_5170) or (PP_5168 and PP_5169 and PP_5170 and PP_5171)

158. Chromate transport out via proton antiport (cytoplasm to periplasm) (CRO4t3pp)
   Chromate [cytosol] + H+ [periplasm] → Chromate [periplasm] + H+ [cytosol]
   Genes: PP_2556

159. L-cysteine uptake via ABC system (periplasm) (CYSabcpp), EC 3.6.3.21
   ATP C10H12N5O13P3 [cytosol] + L-Cysteine [periplasm] + H2O [cytosol] → ADP C10H12N5O10P2 [cytosol] + L-Cysteine [cytosol] + H+ [cytosol] + Phosphate [cytosol]
   Genes: PP_0225 and PP_0226 and PP_0227

160. L-cysteine export via facilitated transport (CYStpp)
   L-Cysteine [cytosol] → L-Cysteine [periplasm]
   Genes: PP_2872